Transport, periplasmatic in Acinetobacter baumannii 6014059 (part 2 of 2)
Subsystem of AGORA2 Acinetobacter baumannii 6014059, a genome-scale metabolic model of Acinetobacter baumannii 6014059, version 2.01. It holds 287 reactions.

- ATP [cytosol] + Glycylphenylalanine [periplasm] + H2O [cytosol] -> ADP [cytosol] + Glycylphenylalanine [cytosol] + H+ [cytosol] + phosphate [cytosol]. Glycyl-L-phenylalanine transport via ABC system, periplasmatic, no gene assigned.
- Glycylproline [extracellular space] <-> Glycylproline [periplasm]. Glycylproline diffusion extracellular to periplasm, no gene assigned.
- ATP [cytosol] + Glycylproline [periplasm] + H2O [cytosol] -> ADP [cytosol] + Glycylproline [cytosol] + H+ [cytosol] + phosphate [cytosol]. Glycyl-L-proline transport via ABC system, periplasmatic, no gene assigned.
- Glycyl-L-tyrosine [extracellular space] <-> Glycyl-L-tyrosine [periplasm]. Glycyl-L-tyrosine diffusion extracellular to periplasm, no gene assigned.
- ATP [cytosol] + Glycyl-L-tyrosine [periplasm] + H2O [cytosol] -> ADP [cytosol] + Glycyl-L-tyrosine [cytosol] + H+ [cytosol] + phosphate [cytosol]. Glycyl-L-tyrosine transport via ABC system, periplasmatic, no gene assigned.
- Glycine [extracellular space] <-> Glycine [periplasm]. Glycine diffusion extracellular to periplasm, no gene assigned.
- Glycine [periplasm] + H+ [periplasm] <-> Glycine [cytosol] + H+ [cytosol]. Glycine Reversible Transport via Proton Symport, periplasmatic, no gene assigned.
- H2O [extracellular space] <-> H2O [periplasm]. Water diffusion extracellular to periplasm, no gene assigned.
- H2O [periplasm] <-> H2O [cytosol]. H2O Transport via Diffusion, periplasmatic, no gene assigned.
- Malonate [extracellular space] <-> Malonate [periplasm]. Malonate diffusion extracellular to periplasm, no gene assigned.
- Malonate [periplasm] + Sodium [periplasm] <-> Malonate [cytosol] + Sodium [cytosol]. Transport of malonate [extraorganism-cytosol](secondary symport), periplasmatic, no gene assigned.
- Hexadecanoate (n-C16:0) [extracellular space] <-> Hexadecanoate (n-C16:0) [periplasm]. Hexadecanoate (n-C16:0) diffusion extracellular to periplasm, no gene assigned.
- H+ [periplasm] + Hexadecanoate (n-C16:0) [periplasm] -> H+ [cytosol] + Hexadecanoate (n-C16:0) [cytosol]. Hexadecanoate transport via proton symport, periplasmatic, no gene assigned.
- hexanesulfonate [extracellular space] <-> hexanesulfonate [periplasm]. hexanesulfonate diffusion extracellular to periplasm, no gene assigned.
- ATP [cytosol] + H2O [cytosol] + hexanesulfonate [periplasm] -> ADP [cytosol] + H+ [cytosol] + hexanesulfonate [cytosol] + phosphate [cytosol]. hexanesulfonate transport via ABC system, periplasmatic, no gene assigned.
- ATP [cytosol] + H2O [cytosol] + Hg2+ [cytosol] -> ADP [cytosol] + H+ [cytosol] + Hg2+ [periplasm] + phosphate [cytosol]. Mercury (Hg+2) ABC transporter, periplasmatic, no gene assigned.
- Hg2+ [extracellular space] <-> Hg2+ [periplasm]. Hg2+ diffusion extracellular to periplasm, no gene assigned.
- L-histidine [extracellular space] <-> L-histidine [periplasm]. L-histidine diffusion extracellular to periplasm, no gene assigned.
- ATP [cytosol] + H2O [cytosol] + L-histidine [periplasm] -> ADP [cytosol] + H+ [cytosol] + L-histidine [cytosol] + phosphate [cytosol]. L-histidine transport via ABC system, periplasmatic (EC 3.6.3.21), no gene assigned.
- H+ [periplasm] + L-histidine [periplasm] <-> H+ [cytosol] + L-histidine [cytosol]. L-histidine reversible transport via proton symport, periplasmatic, no gene assigned.
- Hypoxanthine [extracellular space] <-> Hypoxanthine [periplasm]. Hypoxanthine diffusion extracellular to periplasm, no gene assigned.
- Hypoxanthine [periplasm] <-> Hypoxanthine [cytosol]. Hypoxanthine Transport, periplasmatic, no gene assigned.
- H+ [extracellular space] <-> H+ [periplasm]. proton diffusion extracellular to periplasm, no gene assigned.
- L-isoleucine [extracellular space] <-> L-isoleucine [periplasm]. L-isoleucine diffusion extracellular to periplasm, no gene assigned.
- H+ [periplasm] + L-isoleucine [periplasm] <-> H+ [cytosol] + L-isoleucine [cytosol]. L-isoleucine reversible transport via proton symport, periplasmatic, no gene assigned.
- Isethionic acid [extracellular space] <-> Isethionic acid [periplasm]. Isethionic acid diffusion extracellular to periplasm, no gene assigned.
- ATP [cytosol] + H2O [cytosol] + Isethionic acid [periplasm] -> ADP [cytosol] + H+ [cytosol] + Isethionic acid [cytosol] + phosphate [cytosol]. isethionate transport via ABC system, periplasmatic, no gene assigned.
- D-lactate [extracellular space] <-> D-lactate [periplasm]. D-lactate diffusion extracellular to periplasm, no gene assigned.
- H+ [periplasm] + D-lactate [periplasm] <-> H+ [cytosol] + D-lactate [cytosol]. D-Lactate Transport via Proton Symport, periplasmatic, no gene assigned.
- L-lactate [extracellular space] <-> L-lactate [periplasm]. L-lactate diffusion extracellular to periplasm, no gene assigned.
- H+ [periplasm] + L-lactate [periplasm] <-> H+ [cytosol] + L-lactate [cytosol]. L-Lactate Reversible Transport via Proton Symport, periplasmatic, no gene assigned.
- L-cysteate(1-) [extracellular space] <-> L-cysteate(1-) [periplasm]. L-cysteate(1-) diffusion extracellular to periplasm, no gene assigned.
- L-cysteate(1-) [periplasm] + ATP [cytosol] + H2O [cytosol] -> L-cysteate(1-) [cytosol] + ADP [cytosol] + H+ [cytosol] + phosphate [cytosol]. L-cysteate transport via ABC system, periplasmatic, no gene assigned.
- L-leucine [extracellular space] <-> L-leucine [periplasm]. L-leucine diffusion extracellular to periplasm, no gene assigned.
- H+ [periplasm] + L-leucine [periplasm] <-> H+ [cytosol] + L-leucine [cytosol]. L-leucine reversible transport via proton symport, periplasmatic, no gene assigned.
- L-lysine [extracellular space] <-> L-lysine [periplasm]. L-lysine diffusion extracellular to periplasm, no gene assigned.
- ATP [cytosol] + H2O [cytosol] + L-lysine [periplasm] -> ADP [cytosol] + H+ [cytosol] + L-lysine [cytosol] + phosphate [cytosol]. L-lysine transport via ABC system, periplasmatic (EC 3.6.3.21), no gene assigned.
- H+ [periplasm] + L-lysine [periplasm] <-> H+ [cytosol] + L-lysine [cytosol]. L-lysine reversible transport via proton symport, periplasmatic, no gene assigned.
- H+ [periplasm] + L-lysine [cytosol] -> H+ [cytosol] + L-lysine [periplasm]. L-lysine transport out via proton antiport (cytoplasm to extracellular), periplasmatic, no gene assigned.
- Maltose [extracellular space] <-> Maltose [periplasm]. Maltose diffusion extracellular to periplasm, no gene assigned.
- Maltose [periplasm] + Phosphoenolpyruvate [cytosol] -> Maltose 6-phosphate [cytosol] + Pyruvate [cytosol]. maltose transport via PEP:Pyr PTS, periplasmatic, no gene assigned.
- L-malate [extracellular space] <-> L-malate [periplasm]. (S)-malate(2-) diffusion extracellular to periplasm, no gene assigned.
- 2 H+ [periplasm] + L-malate [periplasm] -> 2 H+ [cytosol] + L-malate [cytosol]. Malate transport via proton symport (2 H), periplasmatic, no gene assigned.
- H+ [periplasm] + L-malate [periplasm] <-> H+ [cytosol] + L-malate [cytosol]. L-malate reversible transport via proton symport, periplasmatic, no gene assigned.
- D-Mannose [extracellular space] <-> D-Mannose [periplasm]. D-Mannose diffusion extracellular to periplasm, no gene assigned.
- D-Mannose [periplasm] + Phosphoenolpyruvate [cytosol] -> D-Mannose 6-phosphate [cytosol] + Pyruvate [cytosol]. D-mannose transport via PEP:Pyr PTS, periplasmatic, no gene assigned.
- L-methionyl-L-alanine [extracellular space] <-> L-methionyl-L-alanine [periplasm]. L-methionyl-L-alanine diffusion extracellular to periplasm, no gene assigned.
- ATP [cytosol] + H2O [cytosol] + L-methionyl-L-alanine [periplasm] -> ADP [cytosol] + H+ [cytosol] + L-methionyl-L-alanine [cytosol] + phosphate [cytosol]. L-methionyl-L-alanine transport via ABC system, periplasmatic, no gene assigned.
- L-methionine-R-sulfoxide [extracellular space] <-> L-methionine-R-sulfoxide [periplasm]. L-methionine-R-sulfoxide diffusion extracellular to periplasm, no gene assigned.
- ATP [cytosol] + H2O [cytosol] + L-methionine-R-sulfoxide [periplasm] -> ADP [cytosol] + H+ [cytosol] + L-methionine-R-sulfoxide [cytosol] + phosphate [cytosol]. L-methionine R-oxide transport via ABC system, periplasmatic, no gene assigned.
- L-Methionine Sulfoxide [extracellular space] <-> L-Methionine Sulfoxide [periplasm]. L-Methionine Sulfoxide diffusion extracellular to periplasm, no gene assigned.
- ATP [cytosol] + H2O [cytosol] + L-Methionine Sulfoxide [periplasm] -> ADP [cytosol] + H+ [cytosol] + L-Methionine Sulfoxide [cytosol] + phosphate [cytosol]. L-methionine S-oxide transport via ABC system, periplasmatic, no gene assigned.
- D-Methionine [extracellular space] <-> D-Methionine [periplasm]. D-Methionine diffusion extracellular to periplasm, no gene assigned.
- ATP [cytosol] + H2O [cytosol] + D-Methionine [periplasm] -> ADP [cytosol] + H+ [cytosol] + D-Methionine [cytosol] + phosphate [cytosol]. D-methionine transport via ABC system, periplasmatic, no gene assigned.
- L-methionine [extracellular space] <-> L-methionine [periplasm]. L-methionine diffusion extracellular to periplasm, no gene assigned.
- ATP [cytosol] + H2O [cytosol] + L-methionine [periplasm] -> ADP [cytosol] + H+ [cytosol] + L-methionine [cytosol] + phosphate [cytosol]. L-methionine transport via ABC system, periplasmatic, no gene assigned.
- magnesium [extracellular space] <-> magnesium [periplasm]. magnesium diffusion extracellular to periplasm, no gene assigned.
- ATP [cytosol] + H2O [cytosol] + magnesium [periplasm] -> ADP [cytosol] + H+ [cytosol] + magnesium [cytosol] + phosphate [cytosol]. magnesium transport via ABC system, periplasmatic, no gene assigned.
- magnesium [cytosol] <-> magnesium [periplasm]. magnesium transport in/out via permease (no H+), periplasmatic, no gene assigned.
- Mn2+ [extracellular space] <-> Mn2+ [periplasm]. Mn2+ diffusion extracellular to periplasm, no gene assigned.
- H+ [periplasm] + Mn2+ [periplasm] -> H+ [cytosol] + Mn2+ [cytosol]. manganese transport in via proton symport, periplasmatic, no gene assigned.
- D-Mannitol [extracellular space] <-> D-Mannitol [periplasm]. D-Mannitol diffusion extracellular to periplasm, no gene assigned.
- D-Mannitol [periplasm] + Phosphoenolpyruvate [cytosol] -> D-Mannitol 1-phosphate [cytosol] + Pyruvate [cytosol]. mannitol transport via PEP:Pyr PTS, periplasmatic, no gene assigned.
- 3-(n-Morpholino)Propanesulfonic Acid [extracellular space] <-> 3-(n-Morpholino)Propanesulfonic Acid [periplasm]. 3-(n-Morpholino)Propanesulfonic Acid diffusion extracellular to periplasm, no gene assigned.
- ATP [cytosol] + H2O [cytosol] + 3-(n-Morpholino)Propanesulfonic Acid [periplasm] -> ADP [cytosol] + H+ [cytosol] + 3-(n-Morpholino)Propanesulfonic Acid [cytosol] + phosphate [cytosol]. MOPS transport via ABC system, periplasmatic, no gene assigned.
- Menaquinone 7 [extracellular space] <-> Menaquinone 7 [periplasm]. Menaquinone 7 diffusion extracellular to periplasm, no gene assigned.
- Menaquinone 7 [periplasm] -> Menaquinone 7 [cytosol]. Menaquinone secretion (menaquinone 7), periplasmatic, no gene assigned.
- methanesulfonate [extracellular space] <-> methanesulfonate [periplasm]. methanesulfonate diffusion extracellular to periplasm, no gene assigned.
- ATP [cytosol] + H2O [cytosol] + methanesulfonate [periplasm] -> ADP [cytosol] + H+ [cytosol] + methanesulfonate [cytosol] + phosphate [cytosol]. methanesulfonate transport via ABC system (periplasm), periplasmatic, no gene assigned.
- Sodium [extracellular space] <-> Sodium [periplasm]. Sodium diffusion extracellular to periplasm, no gene assigned.
- Ammonium [periplasm] <-> Ammonium [cytosol]. Transport of Ammonium ion, periplasmatic, no gene assigned.
- Ammonium [extracellular space] <-> Ammonium [periplasm]. Ammonium diffusion extracellular to periplasm, no gene assigned.
- Nitrite [extracellular space] <-> Nitrite [periplasm]. Nitrite diffusion extracellular to periplasm, no gene assigned.
- H+ [periplasm] + Nitrite [periplasm] <-> H+ [cytosol] + Nitrite [cytosol]. nitrite transport in via proton symport, reversible, periplasmatic, no gene assigned.
- Nitrate [extracellular space] <-> Nitrate [periplasm]. Nitrate diffusion extracellular to periplasm, no gene assigned.
- ATP [cytosol] + H2O [cytosol] + Nitrate [periplasm] -> ADP [cytosol] + H+ [cytosol] + Nitrate [cytosol] + phosphate [cytosol]. nitrate transport via ABC system, periplasmatic (EC 3.6.3.26), no gene assigned.
- H+ [periplasm] + Nitrate [periplasm] -> H+ [cytosol] + Nitrate [cytosol]. nitrate transport in via proton symport, periplasmatic, no gene assigned.
- O2 [periplasm] -> O2 [cytosol]. O2 transport in via diffusion, periplasmatic, no gene assigned.
- O2 [extracellular space] <-> O2 [periplasm]. O2 diffusion extracellular to periplasm, no gene assigned.
- octadecanoate (n-C18:0) [extracellular space] <-> octadecanoate (n-C18:0) [periplasm]. octadecanoate (n-C18:0) diffusion extracellular to periplasm, no gene assigned.
- H+ [periplasm] + octadecanoate (n-C18:0) [periplasm] -> H+ [cytosol] + octadecanoate (n-C18:0) [cytosol]. Octadecanoate transport via proton symport, periplasmatic, no gene assigned.
- oxalate(2-) [cytosol] -> oxalate(2-) [periplasm]. Oxalate secretion by diffusion, periplasmatic, no gene assigned.
- oxalate(2-) [extracellular space] <-> oxalate(2-) [periplasm]. oxalate(2-) diffusion extracellular to periplasm, no gene assigned.
- phenylacetate [extracellular space] <-> phenylacetate [periplasm]. phenylacetate diffusion extracellular to periplasm, no gene assigned.
- H+ [periplasm] + phenylacetate [periplasm] <-> H+ [cytosol] + phenylacetate [cytosol]. phenylacetate transport in via proton symporter, periplasmatic, no gene assigned.
- Lead [extracellular space] <-> Lead [periplasm]. Lead diffusion extracellular to periplasm, no gene assigned.
- ATP [cytosol] + H2O [cytosol] + Lead [cytosol] -> ADP [cytosol] + H+ [cytosol] + Lead [periplasm] + phosphate [cytosol]. Lead (Pb+2) ABC transporter, periplasmatic, no gene assigned.
- Protoheme [extracellular space] <-> Protoheme [periplasm]. Protoheme diffusion extracellular to periplasm, no gene assigned.
- ATP [cytosol] + H2O [cytosol] + Protoheme [periplasm] -> ADP [cytosol] + H+ [cytosol] + Protoheme [cytosol] + phosphate [cytosol]. Heme transport via ABC system, periplasmatic, no gene assigned.
- L-phenylalanine [extracellular space] <-> L-phenylalanine [periplasm]. L-phenylalanine diffusion extracellular to periplasm, no gene assigned.
- H+ [periplasm] + L-phenylalanine [periplasm] <-> H+ [cytosol] + L-phenylalanine [cytosol]. L-phenylalanine reversible transport via proton symport, periplasmatic, no gene assigned.
- keto-phenylpyruvate [extracellular space] <-> keto-phenylpyruvate [periplasm]. keto-phenylpyruvate diffusion extracellular to periplasm, no gene assigned.
- H+ [periplasm] + keto-phenylpyruvate [periplasm] <-> H+ [cytosol] + keto-phenylpyruvate [cytosol]. Phenylpyruvate transport in via proton symport reversible, periplasmatic, no gene assigned.
- ATP [cytosol] + H2O [cytosol] + phosphate [periplasm] -> ADP [cytosol] + H+ [cytosol] + 2 phosphate [cytosol]. phosphate transport via ABC system, periplasmatic, no gene assigned.
- H+ [periplasm] + phosphate [periplasm] -> H+ [cytosol] + phosphate [cytosol]. PIt6b irreversible, periplasmatic, no gene assigned.
- 3 Sodium [periplasm] + phosphate [periplasm] -> 3 Sodium [cytosol] + phosphate [cytosol]. PIt7ir, periplasmatic, no gene assigned.
- phosphate [extracellular space] <-> phosphate [periplasm]. hydrogenphosphate diffusion extracellular to periplasm, no gene assigned.
- H+ [cytosol] + Diphosphate [cytosol] -> H+ [periplasm] + Diphosphate [periplasm]. Diphosphate export via proton symport, periplasmatic, no gene assigned.
- Diphosphate [extracellular space] <-> Diphosphate [periplasm]. Diphosphate diffusion extracellular to periplasm, no gene assigned.
- L-proline [extracellular space] <-> L-proline [periplasm]. L-proline diffusion extracellular to periplasm, no gene assigned.
- L-proline [periplasm] <-> L-proline [cytosol]. Transport of Proline via Pat4, periplasmatic, no gene assigned.
- ATP [cytosol] + H2O [cytosol] + L-proline [periplasm] -> ADP [cytosol] + H+ [cytosol] + phosphate [cytosol] + L-proline [cytosol]. L-proline transport via ABC system, periplasmatic, no gene assigned.
- H+ [periplasm] + L-proline [periplasm] -> H+ [cytosol] + L-proline [cytosol]. L proline transport in via proton symport, periplasmatic, no gene assigned.
- Sodium [periplasm] + L-proline [periplasm] -> Sodium [cytosol] + L-proline [cytosol]. Na+/Proline-L Symporter, periplasmatic, no gene assigned.
- Riboflavin [extracellular space] <-> Riboflavin [periplasm]. Riboflavin diffusion extracellular to periplasm, no gene assigned.
- H+ [periplasm] + Riboflavin [periplasm] <-> H+ [cytosol] + Riboflavin [cytosol]. riboflavin transport in via proton symport reversible, periplasmatic, no gene assigned.
- Salicin [extracellular space] <-> Salicin [periplasm]. Salicin diffusion extracellular to periplasm, no gene assigned.
- Phosphoenolpyruvate [cytosol] + Salicin [periplasm] -> Pyruvate [cytosol] + Salicin 6-phosphate [cytosol]. salicin transport via PEP:Pyr PTS, periplasmatic, no gene assigned.
- D-glucitol [extracellular space] <-> D-glucitol [periplasm]. D-glucitol diffusion extracellular to periplasm, no gene assigned.
- Phosphoenolpyruvate [cytosol] + D-glucitol [periplasm] -> Pyruvate [cytosol] + D-Sorbitol 6-phosphate [cytosol]. D sorbitol transport via PEPPyr PTS, periplasmatic, no gene assigned.
- D-serine [extracellular space] <-> D-serine [periplasm]. D-serine diffusion extracellular to periplasm, no gene assigned.
- H+ [periplasm] + D-serine [periplasm] <-> H+ [cytosol] + D-serine [cytosol]. d_Serine transport via proton symport, periplasmatic, no gene assigned.
- L-serine [extracellular space] <-> L-serine [periplasm]. L-serine diffusion extracellular to periplasm, no gene assigned.
- H+ [periplasm] + L-serine [periplasm] <-> H+ [cytosol] + L-serine [cytosol]. L-serine reversible transport via proton symport, periplasmatic, no gene assigned.
- sulfate [extracellular space] <-> sulfate [periplasm]. sulfate diffusion extracellular to periplasm, no gene assigned.
- H+ [periplasm] + sulfate [periplasm] <-> H+ [cytosol] + sulfate [cytosol]. sulfate transport in via proton symport, periplasmatic, no gene assigned.
- ATP [cytosol] + H2O [cytosol] + sulfate [periplasm] -> ADP [cytosol] + H+ [cytosol] + phosphate [cytosol] + sulfate [cytosol]. sulfate transport via ABC system, periplasmatic (EC 3.6.3.25), no gene assigned.
- Spermidine [extracellular space] <-> Spermidine [periplasm]. Spermidine diffusion extracellular to periplasm, no gene assigned.
- ATP [cytosol] + H2O [cytosol] + Spermidine [periplasm] -> ADP [cytosol] + H+ [cytosol] + phosphate [cytosol] + Spermidine [cytosol]. spermidine transport via ABC system, periplasmatic (EC 3.6.3.31), no gene assigned.
- Succinate [extracellular space] <-> Succinate [periplasm]. Succinate diffusion extracellular to periplasm, no gene assigned.
- 2 H+ [periplasm] + Succinate [periplasm] -> 2 H+ [cytosol] + Succinate [cytosol]. succinate transport via proton symport (2 H), periplasmatic, no gene assigned.
- H+ [periplasm] + Succinate [periplasm] <-> H+ [cytosol] + Succinate [cytosol]. succinate transport via proton symport, periplasmatic, no gene assigned.
- Sucrose [extracellular space] <-> Sucrose [periplasm]. Sucrose diffusion extracellular to periplasm, no gene assigned.
- Phosphoenolpyruvate [cytosol] + Sucrose [periplasm] -> Pyruvate [cytosol] + Sucrose 6-phosphate [cytosol]. sucrose transport via PEP:Pyr PTS, periplasmatic, no gene assigned.
- sulfoacetate [extracellular space] <-> sulfoacetate [periplasm]. sulfoacetate diffusion extracellular to periplasm, no gene assigned.
- ATP [cytosol] + H2O [cytosol] + sulfoacetate [periplasm] -> ADP [cytosol] + H+ [cytosol] + phosphate [cytosol] + sulfoacetate [cytosol]. sulfoacetate transport via ABC system, periplasmatic, no gene assigned.
- Taurine [extracellular space] <-> Taurine [periplasm]. Taurine diffusion extracellular to periplasm, no gene assigned.
- ATP [cytosol] + H2O [cytosol] + Taurine [periplasm] -> ADP [cytosol] + H+ [cytosol] + phosphate [cytosol] + Taurine [cytosol]. taurine transport via ABC system, periplasmatic (EC 3.6.3.36), no gene assigned.
- Thiamin [extracellular space] <-> Thiamin [periplasm]. Thiamin diffusion extracellular to periplasm, no gene assigned.
- H+ [cytosol] + Thiamin [periplasm] <-> H+ [periplasm] + Thiamin [cytosol]. Thiamine Transport in via Proton Antiport, periplasmatic, no gene assigned.
- Trehalose [extracellular space] <-> Trehalose [periplasm]. Trehalose diffusion extracellular to periplasm, no gene assigned.
- Phosphoenolpyruvate [cytosol] + Trehalose [periplasm] -> Pyruvate [cytosol] + alpha,alpha-Trehalose 6-phosphate [cytosol]. trehalose transport via PEP:Pyr PTS, periplasmatic (EC 2.7.1.69), no gene assigned.
- L-tryptophan [extracellular space] <-> L-tryptophan [periplasm]. L-tryptophan diffusion extracellular to periplasm, no gene assigned.
- H+ [periplasm] + L-tryptophan [periplasm] <-> H+ [cytosol] + L-tryptophan [cytosol]. L-tryptophan reversible transport via proton symport, periplasmatic, no gene assigned.
- thiosulfate(2-) [extracellular space] <-> thiosulfate(2-) [periplasm]. thiosulfate(2-) diffusion extracellular to periplasm, no gene assigned.
- ATP [cytosol] + H2O [cytosol] + thiosulfate(2-) [periplasm] -> ADP [cytosol] + H+ [cytosol] + phosphate [cytosol] + thiosulfate(2-) [cytosol]. thiosulfate transport via ABC system, periplasmatic (EC 3.6.3.25), no gene assigned.
- tetradecanoate (n-C14:0) [extracellular space] <-> tetradecanoate (n-C14:0) [periplasm]. tetradecanoate (n-C14:0) diffusion extracellular to periplasm, no gene assigned.
- H+ [periplasm] + tetradecanoate (n-C14:0) [periplasm] -> H+ [cytosol] + tetradecanoate (n-C14:0) [cytosol]. Tetradecanoate transport via proton symport, periplasmatic, no gene assigned.
- L-tyrosine [extracellular space] <-> L-tyrosine [periplasm]. L-tyrosine diffusion extracellular to periplasm, no gene assigned.
- H+ [periplasm] + L-tyrosine [periplasm] <-> H+ [cytosol] + L-tyrosine [cytosol]. L-tyrosine reversible transport via proton symport, periplasmatic, no gene assigned.
- uracil [extracellular space] <-> uracil [periplasm]. uracil diffusion extracellular to periplasm, no gene assigned.
- H+ [periplasm] + uracil [periplasm] -> H+ [cytosol] + uracil [cytosol]. uracil transport in via proton symport, periplasmatic, no gene assigned.
- L-valine [extracellular space] <-> L-valine [periplasm]. L-valine diffusion extracellular to periplasm, no gene assigned.
- H+ [periplasm] + L-valine [periplasm] <-> H+ [cytosol] + L-valine [cytosol]. L-valine reversible transport via proton symport, periplasmatic, no gene assigned.
- Xanthine [extracellular space] <-> Xanthine [periplasm]. Xanthine diffusion extracellular to periplasm, no gene assigned.
- H+ [periplasm] + Xanthine [periplasm] -> H+ [cytosol] + Xanthine [cytosol]. xanthine transport in via proton symport, periplasmatic, no gene assigned.